Pathway: Glycine, serine and threonine metabolism - Bacillus mycoides ATCC 6462
KEGG pathway bmyo00260
Organism: Bacillus mycoides ATCC 6462 (Prokaryotes > Bacteria > Bacilli > Bacillus)
Genes are placed on KEGG's reference pathway by orthology. The organism may not use every step.
Class: Metabolism > Amino acid metabolism

## Threonine biosynthesis, aspartate => homoserine => threonine (module M00018, complete in this genome)
(1) L-Aspartate => 4-Phospho-L-aspartate. ATP + L-Aspartate <=> ADP + 4-Phospho-L-aspartate (R00480, EC 2.7.2.4). Catalysed by aspartate kinase: BG05_2224, BG05_4161.
(2) 4-Phospho-L-aspartate => L-Aspartate 4-semialdehyde. L-Aspartate 4-semialdehyde + Orthophosphate + NADP+ <=> 4-Phospho-L-aspartate + NADPH + H+ (R02291, EC 1.2.1.11). Catalysed by aspartate-semialdehyde dehydrogenase: asd (BG05_2223), asd (BG05_3624).
(3) L-Aspartate 4-semialdehyde <=> L-Homoserine. L-Homoserine + NAD+ <=> L-Aspartate 4-semialdehyde + NADH + H+ (R01773, EC 1.1.1.3). Catalysed by homoserine dehydrogenase: BG05_3301, BG05_4016, BG05_604. Alternatively: L-Homoserine + NADP+ <=> L-Aspartate 4-semialdehyde + NADPH + H+ (R01775, EC 1.1.1.3). Catalysed by homoserine dehydrogenase: BG05_3301, BG05_4016, BG05_604.
(4) L-Homoserine => O-Phospho-L-homoserine. ATP + L-Homoserine <=> ADP + O-Phospho-L-homoserine (R01771, EC 2.7.1.39). Catalysed by homoserine kinase: thrB (BG05_4014).
(5) O-Phospho-L-homoserine => L-Threonine. O-Phospho-L-homoserine + H2O <=> L-Threonine + Orthophosphate (R01466, EC 4.2.3.1). Catalysed by threonine synthase: thrC (BG05_4015).

## Glycine cleavage system (module M00621, complete in this genome)
(1) Glycine + Lipoylprotein <=> [Protein]-S8-aminomethyldihydrolipoyllysine + CO2 (R03425, EC 1.4.4.2). Catalysed by glycine cleavage system P protein (glycine dehydrogenase) subunit 1: BG05_1791; glycine cleavage system P protein (glycine dehydrogenase) subunit 2: BG05_1792.
(2) [Protein]-S8-aminomethyldihydrolipoyllysine + Tetrahydrofolate <=> Dihydrolipoylprotein + 5,10-Methylenetetrahydrofolate + Ammonia (R04125, EC 2.1.2.10). Catalysed by glycine cleavage system T protein (aminomethyltransferase): gcvT (BG05_1790).
(3) Dihydrolipoylprotein => Lipoylprotein. Dihydrolipoylprotein + NAD+ <=> Lipoylprotein + NADH + H+ (R03815, EC 1.8.1.4). Catalysed by dihydrolipoyl dehydrogenase: lpdA (BG05_1858), lpdA (BG05_2055), lpdA (BG05_3250), lpdA (BG05_3437).
(4) From the substrate of step 2: Glycine + Tetrahydrofolate => Ammonia + 5,10-Methylenetetrahydrofolate. Glycine + Tetrahydrofolate + NAD+ <=> 5,10-Methylenetetrahydrofolate + Ammonia + CO2 + NADH + H+ (R01221, EC 1.4.1.27). Catalysed by glycine cleavage system P protein (glycine dehydrogenase) subunit 1: BG05_1791; glycine cleavage system P protein (glycine dehydrogenase) subunit 2: BG05_1792; dihydrolipoyl dehydrogenase: lpdA; glycine cleavage system T protein (aminomethyltransferase): gcvT; glycine cleavage system H protein: gcvH (BG05_1030).

## Serine biosynthesis, glycerate-3P => serine (module M00020, partly present)
(1) 3-Phospho-D-glycerate <=> 3-Phosphonooxypyruvate. 3-Phospho-D-glycerate + NAD+ <=> 3-Phosphonooxypyruvate + NADH + H+ (R01513, EC 1.1.1.95). Catalysed by D-3-phosphoglycerate dehydrogenase / 2-oxoglutarate reductase: BG05_2818.
(2) 3-Phosphonooxypyruvate <=> O-Phospho-L-serine. O-Phospho-L-serine + 2-Oxoglutarate <=> 3-Phosphonooxypyruvate + L-Glutamate (R04173, EC 2.6.1.52). Catalysed by phosphoserine aminotransferase: serC (BG05_2817).
(3) O-Phospho-L-serine => L-Serine. Reaction R00582. No gene is listed for this step.

## Further reactions
* Glycine <=> L-Serine. 5,10-Methylenetetrahydrofolate + Glycine + H2O <=> Tetrahydrofolate + L-Serine (R00945, EC 2.1.2.1). Catalysed by glycine hydroxymethyltransferase: BG05_688.
* L-Serine => Pyruvate. L-Serine <=> Pyruvate + Ammonia (R00220, EC 4.3.1.17, 4.3.1.19). Catalysed by L-serine dehydratase: sdaAB (BG05_1882), sdaAA (BG05_1883), sdaAB (BG05_2876), sdaAA (BG05_2877); threonine dehydratase: ilvA (BG05_4126).
* L-Cystathionine <=> L-Cysteine. L-Cystathionine + H2O <=> L-Cysteine + Ammonia + 2-Oxobutanoate (R01001, EC 4.4.1.1). Catalysed by cystathionine gamma-lyase / homocysteine desulfhydrase: BG05_1654.
* Betaine aldehyde => Betaine. Betaine aldehyde + NAD+ + H2O <=> Betaine + NADH + 2 H+ (R02565, EC 1.2.1.8). Catalysed by betaine-aldehyde dehydrogenase: BG05_2537, BG05_4538.
* Betaine aldehyde => Betaine. Betaine aldehyde + NADP+ + H2O <=> Betaine + NADPH + 2 H+ (R02566, EC 1.2.1.8). Catalysed by betaine-aldehyde dehydrogenase: BG05_2537, BG05_4538.
* Glycine <=> L-2-Amino-3-oxobutanoic acid. Acetyl-CoA + Glycine <=> CoA + L-2-Amino-3-oxobutanoic acid (R00371, EC 2.3.1.29). Catalysed by glycine C-acetyltransferase: BG05_5304.
* Aminoacetone => Methylglyoxal. Aminoacetone + H2O + Oxygen <=> Methylglyoxal + Ammonia + Hydrogen peroxide (R02529, EC 1.4.3.4). Catalysed by monoamine oxidase: BG05_3969, BG05_4060.
* L-Threonine => 2-Oxobutanoate. L-Threonine <=> 2-Oxobutanoate + Ammonia (R00996, EC 4.3.1.19). Catalysed by threonine dehydratase: ilvA.
* L-Serine <=> D-Serine (R00589, EC 5.1.1.10). Catalysed by amino-acid racemase: BG05_1283, BG05_3809.
* D-Serine <=> Pyruvate. D-Serine <=> Pyruvate + Ammonia (R00221, EC 4.3.1.18). Catalysed by D-serine dehydratase: dsdA (BG05_4193).
* L-Serine => Phosphatidylserine. CDP-diacylglycerol + L-Serine <=> CMP + Phosphatidylserine (R01800, EC 2.7.8.8). Catalysed by CDP-diacylglycerol---serine O-phosphatidyltransferase: pssA (BG05_3393), pssA (BG05_4475).
* L-Serine => L-Tryptophan. L-Serine + Indoleglycerol phosphate <=> L-Tryptophan + D-Glyceraldehyde 3-phosphate + H2O (R02722, EC 4.2.1.20). Catalysed by tryptophan synthase alpha chain: trpA (BG05_4655); tryptophan synthase beta chain: trpB (BG05_4656).
* D-Glycerate <=> Hydroxypyruvate. D-Glycerate + NAD+ <=> Hydroxypyruvate + NADH + H+ (R01388, EC 1.1.1.81). Catalysed by glyoxylate/hydroxypyruvate/2-ketogluconate reductase: BG05_1117.
* D-Glycerate <=> Hydroxypyruvate. D-Glycerate + NADP+ <=> Hydroxypyruvate + NADPH + H+ (R01392, EC 1.1.1.79, 1.1.1.81). Catalysed by glyoxylate/hydroxypyruvate/2-ketogluconate reductase: BG05_1117.
* D-Glycerate => 2-Phospho-D-glycerate. D-Glycerate + ATP <=> 2-Phospho-D-glycerate + ADP (R08572, EC 2.7.1.165). Catalysed by glycerate 2-kinase: BG05_323.
* 2-Phospho-D-glycerate <=> 3-Phospho-D-glycerate (R01518, EC 5.4.2.11, 5.4.2.12). Catalysed by 2,3-bisphosphoglycerate-dependent phosphoglycerate mutase: BG05_1051, BG05_2280, BG05_2296, BG05_3559, BG05_3915, BG05_4224, BG05_5606; 2,3-bisphosphoglycerate-independent phosphoglycerate mutase: gpmI (BG05_922).

## Modules complete in this genome
* Threonine biosynthesis, aspartate => homoserine => threonine (M00018)
* Glycine cleavage system (M00621)
